AGORA2 Erysipelotrichaceae nov ERR2221230: Vitamin B2 metabolism
Organism: Erysipelotrichaceae nov ERR2221230
10 reactions and 7 genes.

1. 3,4-Dihydroxy-2-butanone-4-phosphate synthase (DB4PS), EC 4.1.99.12
   D-ribulose 5-phosphate(2-) => 3,4-dihydroxy-2-butanone 4-phosphate + Formate + proton  (cytosol)
   Genes: ERR2221230.contigs.RAST.CDS.46 and ERR2221230.contigs.RAST.CDS.46

2. riboflavin synthase (RBFSa), EC 2.5.1.9
   4-(1-D-Ribitylamino)-5-aminouracil + 3,4-dihydroxy-2-butanone 4-phosphate => 6,7-Dimethyl-8-(1-D-ribityl)lumazine + 2 Water + hydrogenphosphate  (cytosol)
   Genes: ERR2221230.contigs.RAST.CDS.45

3. riboflavin synthase (RBFSb), EC 2.5.1.9
   2 6,7-Dimethyl-8-(1-D-ribityl)lumazine => 4-(1-D-Ribitylamino)-5-aminouracil + Riboflavin  (cytosol)
   Genes: ERR2221230.contigs.RAST.CDS.47

4. Riboflavin Kinase (RBFK), EC 2.7.1.26
   ATP + Riboflavin => ADP + FMN + proton  (cytosol)
   Genes: ERR2221230.contigs.RAST.CDS.3672 and ERR2221230.contigs.RAST.CDS.3672

5. FMN Adenylyltransferase (FMNAT), EC 2.7.7.2
   ATP + FMN + proton => Flavin adenine dinucleotide oxidized + Diphosphate  (cytosol)
   Genes: ERR2221230.contigs.RAST.CDS.3672 and ERR2221230.contigs.RAST.CDS.3672

6. GTP cyclohydrolase II (GTPCII), EC 3.5.4.25
   GTP + 3 Water => 2,5-Diamino-6-hydroxy-4-(5-phosphoribosylamino)-pyrimidine + Formate + 2 proton + Diphosphate  (cytosol)
   Genes: ERR2221230.contigs.RAST.CDS.46

7. diaminohydroxyphosphoribosylaminopyrimidine deaminase (DHPPDA), EC 3.5.4.26
   2,5-Diamino-6-hydroxy-4-(5-phosphoribosylamino)-pyrimidine + Water + proton => 5-Amino-6-(5-phosphoribosylamino)uracil + Ammonium  (cytosol)
   Genes: ERR2221230.contigs.RAST.CDS.48 and ERR2221230.contigs.RAST.CDS.48

8. 5-amino-6-(5-phosphoribosylamino)uracil reductase (APRAUR), EC 1.1.1.193
   5-Amino-6-(5-phosphoribosylamino)uracil + proton + Nicotinamide adenine dinucleotide phosphate - reduced => 5-Amino-6-(5-phosphoribitylamino)uracil + Nicotinamide adenine dinucleotide phosphate  (cytosol)
   Genes: ERR2221230.contigs.RAST.CDS.48

9. GTP diphosphokinase (GTPDPK), EC 2.7.6.5
   ATP + GTP => AMP + Guanosine 3-diphosphate 5-triphosphate + proton  (cytosol)
   Genes: ERR2221230.contigs.RAST.CDS.3574

10. 5-Nucleotidase (dTMP) (NTD5_a), EC 3.1.3.35, 3.1.3.5, 3.1.3.89
   Water + NMN => hydrogenphosphate + N-Ribosylnicotinamide  (cytosol)
   Genes: ERR2221230.contigs.RAST.CDS.3668